Cardiolipin Biosynthesis CL(14:0/14:0/16:0/i-17:0) (SMP0198859)

Organism: Homo sapiens
Category: Metabolic

Description
Cardiolipin (CL) is an important component of the inner mitochondrial membrane where it constitutes about 20% of the total lipid composition. It is essential for the optimal function of numerous enzymes that are involved in mitochondrial energy metabolism (Wikipedia). Cardiolipin biosynthesis occurs mainly in the mitochondria, but there also exists an alternative synthesis route for CDP-diacylglycerol that takes place in the endoplasmic reticulum. This second route may supplement this pathway. All membrane-localized enzymes are coloured dark green in the image. First, dihydroxyacetone phosphate (or glycerone phosphate) from glycolysis is used by the cytosolic enzyme glycerol-3-phosphate dehydrogenase [NAD(+)] to synthesize sn-glycerol 3-phosphate. Second, the mitochondrial outer membrane enzyme glycerol-3-phosphate acyltransferase esterifies an acyl-group to the sn-1 position of sn-glycerol 3-phosphate to form 1-acyl-sn-glycerol 3-phosphate (lysophosphatidic acid or LPA). Third, the enzyme 1-acyl-sn-glycerol-3-phosphate acyltransferase converts LPA into phosphatidic acid (PA or 1,2-diacyl-sn-glycerol 3-phosphate) by esterifying an acyl-group to the sn-2 position of the glycerol backbone. PA is then transferred to the inner mitochondrial membrane to continue cardiolipin synthesis. Fourth, magnesium-dependent phosphatidate cytidylyltransferase catalyzes the conversion of PA into CDP-diacylglycerol. Fifth, CDP-diacylglycerol--glycerol-3-phosphate 3-phosphatidyltransferase synthesizes phosphatidylglycerophosphate (PGP). Sixth, phosphatidylglycerophosphatase and protein-tyrosine phosphatase dephosphorylates PGP to form phosphatidylglycerol (PG). Last, cardiolipin synthase catalyzes the synthesis of cardiolipin by transferring a phosphatidyl group from a second CDP-diacylglycerol to PG. It requires a divalent metal cation cofactor.

Proteins
Glycerol-3-phosphate dehydrogenase [NAD(+)], cytoplasmic (GPD1, P21695); 1-Acyl-sn-glycerol-3-phosphate acyltransferase epsilon (AGPAT5, Q9NUQ2); Phosphatidate cytidylyltransferase 2 (CDS2, O95674); CDP-diacylglycerol--glycerol-3-phosphate 3-phosphatidyltransferase, mitochondrial (PGS1, Q32NB8); Phosphatidylglycerophosphatase and protein-tyrosine phosphatase 1 (PTPMT1, Q8WUK0); Cardiolipin synthase (CRLS1, Q9UJA2); Glycerol-3-phosphate acyltransferase

Genes in the diagram
GPAM

Metabolites
CDP-DG(14:0/14:0); Coenzyme A; Cytidine monophosphate; Cytidine triphosphate; Dihydroxyacetone phosphate; Glycerol 3-phosphate; Hydrogen Ion; LysoPA(14:0/0:0); NAD; NADH; PA(14:0/14:0); PG(16:0/16:0); PGP(14:0/14:0); Phosphate; Pyrophosphate; Tetradecanoyl-CoA ; Water

Reactions among these elements
1. Dihydroxyacetone phosphate + NADH => Glycerol 3-phosphate + NAD; catalysed by Glycerol-3-phosphate dehydrogenase [NAD(+)], cytoplasmic (GPD1)
2. CDP-DG(14:0/14:0) + Glycerol 3-phosphate => PGP(14:0/14:0) + Cytidine monophosphate; catalysed by CDP-diacylglycerol--glycerol-3-phosphate 3-phosphatidyltransferase, mitochondrial
3. Tetradecanoyl-CoA  + Glycerol 3-phosphate => Coenzyme A + LysoPA(14:0/0:0); catalysed by Glycerol-3-phosphate acyltransferase (GPAM), glycerol-3-phosphate acyltransferase
4. LysoPA(14:0/0:0) + Tetradecanoyl-CoA  => Coenzyme A + PA(14:0/14:0); catalysed by 1-Acyl-sn-glycerol-3-phosphate acyltransferase epsilon

References
PMID 16678169, PMID 21173190, PMID 22409430, PMID 16460752, PMID 24549054, PMID 7772607, PMID 14702039, PMID 17974005